Path2Models BMID000000141770: Benzoxazinoid biosynthesis
Organism: Thermobispora bispora (strain ATCC 19993 / DSM 43833 / CBS 139.67 / JCM 10125 / NBRC 14880 / R51)
1 reaction and 3 genes.
The model assigns no subsystems; reactions are grouped by the KEGG pathway of their KEGG reaction, so a group may be only a fragment of its pathway. Arrows are two-way because the pipeline did not curate directions.

reaction | equation | compartment | EC | gene rule | PMID
MNXR5141_i: (1S,2R)-1-C-(indol-3-yl)glycerol 3-phosphate D-glyceraldehyde-3-phosphate-lyase | indole + D-glyceraldehyde 3-phosphate ⇌ (1S,2R)-1-C-(indol-3-yl)glycerol 3-phosphate(2-) | intracellular | 4.1.2.8, 4.2.1.20 | Tbis_1452 or MetaCyc_GHSI_1475_MONOMER or MetaCyc_GHSI_1474_MONOMER | -